Reduced_model_CF_ZeLa_P6_Bio148 (LewisLabUCSD/iCHO3K): GLYCINE, SERINE, ALANINE AND THREONINE METABOLISM
Organism: an organism or community that the file does not name
15 reactions and 19 genes.

reaction | equation | compartment | EC | gene rule | PMID
ALR: Aldose reductase | h2o + NADP+ + methylglyoxal => 2 H+ + NADPH + pyruvate | cytosol | 1.2.1.19, 1.2.1.23, 1.2.1.49 | Akr1b1 | -
r0160: L-Serine:pyruvate aminotransferase Glycine, serine and threonine metabolism EC:2.6.1.51 | pyruvate + l-serine => l-alanine + hydroxypyruvate | cytosol | - | Agxt | -
BETALDHx: p-cumic alcohol:NAD+ oxidoreductase Glycine, serine and threonine metabolism EC:1.2.1.8 | h2o + NAD+ + betaine aldehyde <=> 2 H+ + NADH + glycine betaine | cytosol | 1.2.1.8 | Aldh7a1 or Aldh9a1 | -
r0553: p-Cumic alcohol:NADP+ oxidoreductase Glycine, serine and threonine metabolism EC:1.2.1.8 | h2o + NADP+ + betaine aldehyde <=> 2 H+ + NADPH + glycine betaine | cytosol | - | Aldh7a1 | -
GHMT2rm: glycine hydroxymethyltransferase, reversible, mitochondrial | 5,6,7,8-tetrahydrofolate + l-serine <=> glycine + h2o + 5,10-methylenetetrahydrofolate | mitochondrion | 2.1.2.1 | Shmt2 or Shmt1 | -
ALASm: 5-aminolevulinate synthase | glycine + H+ + succinyl-coa => CoA + co2 + 5-amino-4-oxopentanoate | mitochondrion | 2.3.1.37 | Alas2 or Alas1 | -
GCCam: glycine-cleavage complex (lipoylprotein), mitochondrial | glycine + H+ + lipoylprotein s2x <=> co2 + s aminomethyldihydrolipoylprotein ch6ns2x | mitochondrion | 1.4.4.2 | Gldc and (Gcsh or LOC100756550) | -
GCCbim: glycine-cleavage complex (lipoylprotein) irreversible, mitochondrial | 5,6,7,8-tetrahydrofolate + s aminomethyldihydrolipoylprotein ch6ns2x => ammonium + 5,10-methylenetetrahydrofolate + dihydrolipolprotein h2s2x | mitochondrion | 2.1.2.10 | Amt and (Gcsh or LOC100756550) | -
GCCcm: glycine-cleavage complex (lipoylprotein), mitochondrial | NAD+ + dihydrolipolprotein h2s2x <=> H+ + NADH + lipoylprotein s2x | mitochondrion | 1.8.1.4 | Dld or LOC100774281 | -
HMR_7703: Glycolate:Oxygen 2-Oxidoreductase | o2 + glycolate c2h3o3 => hydrogen peroxide + glyoxylate | cytosol | - | Hao1 or Hao2 | -
PGCD: phosphoglycerate dehydrogenase | NAD+ + 3-phospho-d-glycerate => H+ + NADH + 3-phosphohydroxypyruvate | cytosol | 1.1.1.95 | Phgdh | -
PSERT: phosphoserine transaminase | l-glutamate(1-) + 3-phosphohydroxypyruvate => 2-oxoglutarate + o-phospho-l-serine | cytosol | 2.6.1.52 | Psat1 | -
PSP_L: phosphoserine phosphatase (L-serine) | h2o + o-phospho-l-serine => phosphate + l-serine | cytosol | 3.1.3.3 | Psph | -
GHMT2r: glycine hydroxymethyltransferase, reversible | l-serine + 5,6,7,8-tetrahydrofolate <=> h2o + glycine + 5,10-methylenetetrahydrofolate | cytosol | 2.1.2.1 | Shmt1 | -
GCC2cm: dihydrolipoamide dehydrogenase | NAD+ + dihydrolipoamide c8h17nos2 <=> H+ + NADH + lipoamide c8h15nos2 | mitochondrion | 1.8.1, 1.8.1.4 | Dld and (Gcsh or LOC100756550) | -

Genes: Alas2, Alas1, Akr1b1, Aldh7a1, Aldh9a1, Gldc, Gcsh, LOC100756550, Amt, Dld, LOC100774281, Shmt1, Shmt2, Hao1, Hao2, Phgdh, Psat1, Psph, Agxt